One subsystem of filtered-Reactions.tbl (DriesClose/Validation-PaRMMoSaHN), a genome-scale metabolic model of an organism or community that the file does not name: 4 reactions and 2 genes.

1. Isocitrate:NAD+ oxidoreductase (decarboxylating), EC 1.1.1.87, 1.1.1.286
   NAD + Isocitrate -> CO2 + NADH + 2-Oxoglutarate  (cytosol)
   Genes: MAHDIM_03780 or MAHDIM_06870
   KEGG R00709; MetaNetX MNXR100782

2. (1R,2S)-1-hydroxybutane-1,2,4-tricarboxylate:NAD+ oxidoreductase (decarboxylating), EC 1.1.1.87, 1.1.1.286
   NAD + Homoisocitrate -> CO2 + NADH + 2-Oxoadipate  (cytosol)
   Genes: MAHDIM_03780 or MAHDIM_06870
   KEGG R01934; MetaNetX MNXR107239

3. Isocitrate:NAD+ oxidoreductase (decarboxylating), EC 1.1.1.87, 1.1.1.286
   NAD + D-threo-Isocitric acid -> CO2 + NADH + 2-Oxoglutarate  (cytosol)
   Genes: MAHDIM_03780 or MAHDIM_06870

4. Isocitrate:NAD+ oxidoreductase (decarboxylating), EC 1.1.1.87, 1.1.1.286
   NAD + D-erythro-Isocitric acid -> CO2 + NADH + 2-Oxoglutarate  (cytosol)
   Genes: MAHDIM_03780 or MAHDIM_06870

Subsystem: coenzyme B biosynthesis